The Consensus Genome-Scale Metabolic Model of Yeast (hongzhonglu/digital_cell_course): tRNA metabolism
Organism: Saccharomyces cerevisiae S288C
22 reactions and 25 genes.

1. alanyl-tRNA synthetase (r_0157), EC 6.1.1.7
   ATP + L-alanine + tRNA(Ala) -> Ala-tRNA(Ala) + AMP + diphosphate  (cytoplasm)
   Genes: ALA1
   Evidence: PMID 7761427

2. Asparaginyl-tRNA synthetase (r_0212), EC 6.1.1.22
   ATP + L-asparagine + tRNA(Asn) -> AMP + Asn-tRNA(Asn) + diphosphate  (cytoplasm)
   Genes: DED81
   Evidence: PMID 9605503

3. Aspartyl-tRNA synthetase (r_0220), EC 6.1.1.12
   ATP + L-aspartate + tRNA(Asp) -> AMP + Asp-tRNA(Asp) + diphosphate  (cytoplasm)
   Genes: DPS1
   Evidence: PMID 3902099

4. cysteinyl-tRNA synthetase (r_0313), EC 6.1.1.16
   ATP + L-cysteine + tRNA(Cys) -> AMP + Cys-tRNA(Cys) + diphosphate  (cytoplasm)
   Genes: CRS1
   Evidence: PMID 9523015

5. glutaminyl-tRNA synthetase (r_0478), EC 6.1.1.18
   ATP + L-glutamine + tRNA(Gln) -> AMP + diphosphate + Gln-tRNA(Gln)  (cytoplasm)
   Genes: GLN4
   Evidence: PMID 2991203

6. glutamyl-tRNA synthetase (r_0479), EC 6.1.1.17
   ATP + L-glutamate + tRNA(Glu) -> AMP + diphosphate + Glu-tRNA(Glu)  (cytoplasm)
   Genes: GUS1

7. glycyl-tRNA synthetase (r_0512), EC 6.1.1.14
   ATP + L-glycine + tRNA(Gly) -> AMP + diphosphate + Gly-tRNA(Gly)  (cytoplasm)
   Genes: GRS1 or GRS2
   Evidence: PMID 10874035

8. histidyl-tRNA synthetase (r_0539), EC 6.1.1.21
   ATP + L-histidine + tRNA(His) -> AMP + diphosphate + His-tRNA(His)  (cytoplasm)
   Genes: HTS1
   Evidence: PMID 1459448

9. isoleucyl-tRNA synthetase (r_0665), EC 6.1.1.5
   ATP + L-isoleucine + tRNA(Ile) -> AMP + diphosphate + Ile-tRNA(Ile)  (cytoplasm)
   Genes: ILS1
   Evidence: PMID 7619074

10. leucyl-tRNA synthetase (r_0701), EC 6.1.1.4
   ATP + L-leucine + tRNA(Leu) -> AMP + diphosphate + Leu-tRNA(Leu)  (cytoplasm)
   Genes: CDC60
   Evidence: PMID 9742237

11. leucyl-tRNA synthetase (r_0702), EC 6.1.1.4
   ATP + L-leucine + tRNA(Leu) -> AMP + diphosphate + Leu-tRNA(Leu)  (mitochondrion)
   Genes: NAM2
   Evidence: PMID 1990003

12. lysyl-tRNA synthetase (r_0711), EC 6.1.1.6
   ATP + L-lysine + tRNA(Lys) -> AMP + diphosphate + Lys-tRNA(Lys)  (cytoplasm)
   Genes: KRS1
   Evidence: PMID 2903861

13. methionyl-tRNA synthetase (r_0729), EC 6.1.1.10
   ATP + L-methionine + tRNA(Met) -> AMP + diphosphate + Met-tRNA(Met)  (cytoplasm)
   Genes: MES1
   Evidence: PMID 6304034

14. phenylalanyl-tRNA synthetase (r_0852), EC 6.1.1.20
   ATP + L-phenylalanine + tRNA(Phe) -> AMP + diphosphate + Phe-tRNA(Phe)  (cytoplasm)
   Genes: FRS2 and FRS1
   Evidence: PMID 3049607

15. prolyl-tRNA synthetase (r_0941), EC 6.1.1.15
   ATP + L-proline + tRNA(Pro) -> AMP + diphosphate + Pro-tRNA(Pro)  (cytoplasm)
   Genes: YHR020W
   Note: model.S(601,719) curated (PR #222)

16. seryl-tRNA synthetase (r_0995), EC 6.1.1.11
   ATP + L-serine + tRNA(Ser) -> AMP + diphosphate + Ser-tRNA(Ser)  (cytoplasm)
   Genes: SES1 or DIA4
   Evidence: PMID 3031581

17. threonyl-tRNA synthetase (r_1042), EC 6.1.1.3
   ATP + L-threonine + tRNA(Thr) -> AMP + diphosphate + Thr-tRNA(Thr)  (cytoplasm)
   Genes: THS1
   Evidence: PMID 2995918

18. tryptophanyl-tRNA synthetase (r_1057), EC 6.1.1.2
   ATP + L-tryptophan + tRNA(Trp) -> AMP + diphosphate + Trp-tRNA(Trp)  (cytoplasm)
   Genes: WRS1
   Evidence: PMID 9046085

19. tyrosyl-tRNA synthetase (r_1066), EC 6.1.1.1
   ATP + L-tyrosine + tRNA(Tyr) -> AMP + diphosphate + Tyr-tRNA(Tyr)  (cytoplasm)
   Genes: TYS1
   Evidence: PMID 8509419

20. valyl-tRNA synthetase (r_1089), EC 6.1.1.9
   ATP + L-valine + tRNA(Val) -> AMP + diphosphate + Val-tRNA(Val)  (cytoplasm)
   Genes: VAS1
   Evidence: PMID 3294828

21. arginyl-tRNA synthetase (r_0209), EC 6.1.1.19
   ATP + L-arginine + tRNA(Arg) -> AMP + Arg-tRNA(Arg) + diphosphate  (cytoplasm)
   Genes: YDR341C

22. L-arginyl-tRNA(Arg):protein arginyltransferase (r_4239), EC 2.3.2.8
   Arg-tRNA(Arg) + generic protein <-> H+ + tRNA(Arg) + L-Arginyl-protein  (cytoplasm)
   Genes: ATE1
   Note: added after new annotation (PR #142)

Genes: ALA1, YDR341C, DED81, DPS1, CRS1, GLN4, GUS1, GRS1, GRS2, HTS1, ILS1, CDC60, NAM2, KRS1, MES1, FRS2, FRS1, YHR020W, SES1, DIA4, THS1, WRS1, TYS1, VAS1, ATE1